pentachlorophenol degradation in Phytophthora infestans
Subsystem of phaeogem Phytophthora infestans, a genome-scale metabolic model of Phytophthora infestans. It holds 5 reactions and 29 genes.

1. RXN-18404
   2,3,5,6-tetrachloro-1,4-benzoquinone + NADH => 2,3,5,6-tetrachlorohydroquinone + NAD+ + H+  (cytosol)
   Genes: PITG_22661T0

2. RXN-18405
   H+ + 2,3,5,6-tetrachlorohydroquinone + glutathione => 2,3,5-trichloro-6-(glutathion-S-yl)-hydroquinone + chloride  (cytosol)
   Genes: (PITG_10974T0 and PITG_10979T0) or (PITG_03226T0 and PITG_03229T0 and PITG_03228T0) or (PITG_06409T0) or (PITG_05356T0 and PITG_05380T0) or (PITG_00564T0 and PITG_00565T0) or (PITG_09636T0 and PITG_09578T0) or (PITG_12949T0 and PITG_12958T0 and PITG_12959T0 and PITG_12989T0 and PITG_12990T0) or (PITG_22310T0 and PITG_09846T0) or (PITG_12864T0) or (PITG_05354T0) or (PITG_09221T0)

3. RXN-18406
   2,3,5-trichloro-6-(glutathion-S-yl)-hydroquinone + glutathione => 2,3,6-trichlorohydroquinone + glutathione disulfide + H+  (cytosol)
   Genes: (PITG_13563T0 and PITG_11353T0 and PITG_15531T0 and PITG_05516T0 and PITG_17682T0) or (PITG_04726T0)

4. RXN-18407
   2,3,6-trichlorohydroquinone + glutathione => 2,6-dichloro-3-(glutathion-S-yl)-hydroquinone + chloride  (cytosol)
   Genes: (PITG_10974T0 and PITG_10979T0) or (PITG_03226T0 and PITG_03229T0 and PITG_03228T0) or (PITG_06409T0) or (PITG_05356T0 and PITG_05380T0) or (PITG_00564T0 and PITG_00565T0) or (PITG_09636T0 and PITG_09578T0) or (PITG_12949T0 and PITG_12958T0 and PITG_12959T0 and PITG_12989T0 and PITG_12990T0) or (PITG_22310T0 and PITG_09846T0) or (PITG_12864T0) or (PITG_05354T0) or (PITG_09221T0)

5. RXN-18403
   2,6-dichloro-3-(glutathion-S-yl)-hydroquinone + glutathione => H+ + 2,6-dichlorohydroquinone + glutathione disulfide  (cytosol)
   Genes: (PITG_13563T0 and PITG_11353T0 and PITG_15531T0 and PITG_05516T0 and PITG_17682T0) or (PITG_04726T0)